Fatty Acid Degradation in Alcanivorax borkumensis SK2
Subsystem of KBase model GCF_000009365.1, a genome-scale metabolic model of Alcanivorax borkumensis SK2. It holds 7 reactions and 23 genes.
The model file names no subsystems; reactions are grouped by the subsystem or pathway that their identifiers have in BiGG, VMH, KEGG or MetaCyc, so a group may be only a fragment of its pathway.

1. (S)-3-Hydroxybutanoyl-CoA:NAD+ oxidoreductase (rxn01451_c0), EC 1.1.1.211, 1.1.1.35
   NAD + (S)-3-Hydroxybutyryl-CoA ⇌ NADH + H+ + Acetoacetyl-CoA  (cytosol)
   Genes: ABO_RS08555 and ABO_RS08120

2. Acetyl-CoA:acetyl-CoA C-acetyltransferase (rxn00178_c0), EC 2.3.1.9
   2 Acetyl-CoA ⇌ CoA + Acetoacetyl-CoA  (cytosol)
   Genes: (ABO_RS08560 and ABO_RS08850 and ABO_RS12540 and ABO_RS08125 and ABO_RS03345 and ABO_RS01285) or (ABO_RS08560 and ABO_RS08850 and ABO_RS05080 and ABO_RS08125 and ABO_RS03345 and ABO_RS01285)

3. acyl-CoA dehydrogenase (octanoyl-CoA) (rxn10011_c0)
   NADH + H+ + (2E)-Octenoyl-CoA → NAD + Octanoyl-CoA  (cytosol)
   Genes: ABO_RS13605 and ABO_RS06415 and ABO_RS00935 and ABO_RS05795 and ABO_RS12545 and ABO_RS02960 and ABO_RS08800 and ABO_RS09140 and ABO_RS06535 and ABO_RS11415

4. acyl-CoA dehydrogenase (tetradecanoyl-CoA) (rxn10014_c0)
   NADH + H+ + (2E)-Tetradecenoyl-CoA → NAD + Myristoyl-CoA  (cytosol)
   Genes: ABO_RS13605 and ABO_RS06415 and ABO_RS00935 and ABO_RS05795 and ABO_RS12545 and ABO_RS02960 and ABO_RS08800 and ABO_RS09140 and ABO_RS06535 and ABO_RS11415

5. (S)-3-Hydroxybutanoyl-CoA 3-epimerase (rxn02345_c0), EC 5.1.2.3
   (S)-3-Hydroxybutyryl-CoA ⇌ (R)-3-Hydroxybutanoyl-CoA  (cytosol)
   Genes: ABO_RS08555 and ABO_RS08120

6. (S)-3-Hydroxybutanoyl-CoA hydro-lyase (rxn02167_c0), EC 4.2.1.-, 4.2.1.17, 4.2.1.55
   (S)-3-Hydroxybutyryl-CoA ⇌ H2O + Crotonyl-CoA  (cytosol)
   Genes: ABO_RS08555 and ABO_RS00745 and ABO_RS12485 and ABO_RS08520 and ABO_RS02735

7. Butanoyl-CoA:oxygen 2-oxidoreductase (rxn00872_c0), EC 1.3.3.6, 1.3.8.1, 1.3.99.-
   Crotonyl-CoA + FADH2 → FAD + H+ + Butyryl-CoA  (cytosol)
   Genes: ABO_RS06415 and ABO_RS00935